AzL2_transposed_filled_constrained (YahyaFarooqi/AntiGEM): Cell wall
Organism: Bacillus subtilis subsp. subtilis str. 168
9 reactions and 13 genes.
The model file names no subsystems; reactions are grouped by the subsystem or pathway that their identifiers have in BiGG, VMH, KEGG or MetaCyc, so a group may be only a fragment of its pathway.

- 2400 CDPglycerol + Diglucosyl 1 2 diacylglycerol + 2400 UDPglucose -> 2400 CMP + 4800 H+ + Lipoteichoic acid n24 linked glucose substituted + 2400 UDP in the cytosol. Lipoteichoic acid synthesis  n24   linked  glucose substituted, no gene assigned.
- 2400 CDPglycerol + Diglucosyl 1 2 diacylglycerol + 2400 UDP-N-acetyl-D-glucosamine -> 2400 CMP + 4800 H+ + Lipoteichoic acid n24 linked N acetyl D glucosamine + 2400 UDP in the cytosol. Lipoteichoic acid synthesis  n24   linked  N acetylglucosamine substituted, no gene assigned.
- 2400 CDPglycerol + Diglucosyl 1 2 diacylglycerol -> 2400 CMP + 2400 H+ + Lipoteichoic acid n24 linked unsubstituted in the cytosol. Lipoteichoic acid synthesis  n24   linked  unsubstituted, no gene assigned.
- 2400 D-Alanine + 2400 ATP + 2400 CDPglycerol + Diglucosyl 1 2 diacylglycerol + 2400 H2O -> 2400 AMP + 2400 CMP + 4800 H+ + Lipoteichoic acid n24 linked D alanine substituted + 2400 Diphosphate in the cytosol. Lipoteichoic acid synthesis  n24   unliked  D alanine substituted, encoded by dltA and dltB and dltC and dltD.
- Undecaprenyl-diphospho-N-acetylmuramoyl-(N-acetylglucosamine)-L-ala-D-glu-meso-2,6-diaminopimeloyl-D-ala-D-ala -> H+ + Peptidoglycan subunit of Bacillus subtilis + Undecaprenyl diphosphate in the cytosol. Peptidoglycan subunit synthesis, no gene assigned.
- 45 CDPglycerol + UDP-N-acetyl-D-glucosamine + UDP-N-acetyl-D-mannosamine -> 45 CMP + Glycerol teichoic acid n45 unlinked unsubstituted + 46 H+ + UDP + UMP in the cytosol. Glycerol teichoic acid  n45   unlinked  unsubstituted, encoded by tagA and tagB and tagF and tagG and tagH and tagO.
- 30 H2O + 30 UDP N acetyl D galactosamine + 30 UDPglucose -> 60 H+ + Minor teichoic acid acetylgalactosamine glucose phosphate n30 + 30 UDP + 30 UMP in the cytosol. Minor teichoic acid synthesis  n30, encoded by ggaA and ggaB.
- 45 D-Alanine + 45 ATP + 45 CDPglycerol + 45 H2O + UDP-N-acetyl-D-glucosamine + UDP-N-acetyl-D-mannosamine -> 45 AMP + 45 CMP + Glycerol teichoic acid n45 unlinked D ala substituted + 91 H+ + 45 Diphosphate + UDP + UMP in the cytosol. Glycerol teichoic acid  n45   unlinked  D ala substituted, encoded by dltA and dltB and dltC and dltD and tagA and tagB and tagF and tagG and tagH and tagO.
- 45 CDPglycerol + H2O + UDP-N-acetyl-D-glucosamine + UDP-N-acetyl-D-mannosamine + 45 UDPglucose -> 45 CMP + Glycerol teichoic acid n45 unlinked glucose substituted + 91 H+ + 46 UDP + UMP in the cytosol. Glycerol teichoic acid  n45   unlinked  glucose substituted, encoded by tagA and tagB and tagE and tagF and tagG and tagH and tagO.

Genes: dltA, dltB, dltC, dltD, tagA, tagB, tagF, tagG, tagH, tagO, ggaA, ggaB, tagE